# Cardiolipin Biosynthesis CL(i-13:0/a-13:0/i-22:0/i-24:0) (SMP0055567, PW056484)

Organism: Homo sapiens
Category: Disease

## Summary
Cardiolipin (CL) is an important component of the inner mitochondrial membrane where it constitutes about 20% of the total lipid composition. It is essential for the optimal function of numerous enzymes that are involved in mitochondrial energy metabolism. (Wikipedia) Cardiolipin biosynthesis occurs mainly in the mitochondria, but there also exists an alternative synthesis route for CDP-diacylglycerol that takes place in the endoplasmic reticulum. This second route may supplement this pathway. All membrane-localized enzymes are coloured dark green in the image. First, dihydroxyacetone phosphate (or glycerone phosphate) from glycolysis is used by the cytosolic enzyme glycerol-3-phosphate dehydrogenase [NAD(+)] to synthesize sn-glycerol 3-phosphate. Second, the mitochondrial outer membrane enzyme glycerol-3-phosphate acyltransferase esterifies an acyl-group to the sn-1 position of sn-glycerol 3-phosphate to form 1-acyl-sn-glycerol 3-phosphate (lysophosphatidic acid or LPA). Third, the enzyme 1-acyl-sn-glycerol-3-phosphate acyltransferase converts LPA into phosphatidic acid (PA or 1,2-diacyl-sn-glycerol 3-phosphate) by esterifying an acyl-group to the sn-2 position of the glycerol backbone. PA is then transferred to the inner mitochondrial membrane to continue cardiolipin synthesis. Fourth, magnesium-dependent phosphatidate cytidylyltransferase catalyzes the conversion of PA into CDP-diacylglycerol. Fifth, CDP-diacylglycerol--glycerol-3-phosphate 3-phosphatidyltransferase synthesizes phosphatidylglycerophosphate (PGP). Sixth, phosphatidylglycerophosphatase and protein-tyrosine phosphatase dephosphorylates PGP to form phosphatidylglycerol (PG). Last, cardiolipin synthase catalyzes the synthesis of cardiolipin by transferring a phosphatidyl group from a second CDP-diacylglycerol to PG. It requires a divalent metal cation cofactor. Newly synthesized cardiolipins undergo remodeling, a process carried out by the enzyme tafazzin. A mutated tafazzin gene disrupts this post-synthetic remodeling and causes Barth syndrome (BTHS), an X-linked human disease (PMID: 16973164). BTHS patients seem to lack acyl specificity and consequently, many potential cardiolipin species can exist (PMID: 16226238).

## Proteins
Phosphatidate cytidylyltransferase 2 (CDS2, O95674); Cardiolipin synthase (CRLS1, Q9UJA2); CDP-diacylglycerol--glycerol-3-phosphate 3-phosphatidyltransferase, mitochondrial (PGS1, Q32NB8); Glycerol-3-phosphate acyltransferase 1, mitochondrial (GPAM, Q9HCL2); Glycerol-3-phosphate dehydrogenase [NAD(+)], cytoplasmic (GPD1, P21695); Phosphatidylglycerophosphatase and protein-tyrosine phosphatase 1 (PTPMT1, Q8WUK0); 1-acyl-sn-glycerol-3-phosphate acyltransferase epsilon (AGPAT5, Q9NUQ2)

## Metabolites
Anteisotridecanoyl-CoA; CDP-DG(i-13:0/a-13:0); CDP-DG(i-22:0/i-24:0); CL(i-13:0/a-13:0/i-22:0/i-24:0); Coenzyme A; Cytidine monophosphate; Cytidine triphosphate; Dihydroxyacetone phosphate; Glycerol 3-phosphate; Hydrogen Ion; Isotridecanoyl-CoA; LPA(i-13:0/0:0); NAD; NADH; PA(i-13:0/a-13:0); PG(i-13:0/a-13:0); PGP(i-13:0/a-13:0); Phosphate; Pyrophosphate; Water

## Reactions and transport
1. NADH + Dihydroxyacetone phosphate + Hydrogen Ion => NAD + Glycerol 3-phosphate; enzyme: Glycerol-3-phosphate dehydrogenase [NAD(+)], cytoplasmic (GPD1)
2. Isotridecanoyl-CoA + Glycerol 3-phosphate => Coenzyme A + LPA(i-13:0/0:0); enzyme: Glycerol-3-phosphate acyltransferase 1, mitochondrial (GPAM)
3. Anteisotridecanoyl-CoA + LPA(i-13:0/0:0) => Coenzyme A + PA(i-13:0/a-13:0); enzyme: 1-acyl-sn-glycerol-3-phosphate acyltransferase epsilon (AGPAT5)
4. Cytidine triphosphate + PA(i-13:0/a-13:0) => CDP-DG(i-13:0/a-13:0) + Pyrophosphate; enzyme: Phosphatidate cytidylyltransferase 2 (CDS2); EC 2.7.7.41
5. CDP-DG(i-13:0/a-13:0) + Glycerol 3-phosphate => Cytidine monophosphate + PGP(i-13:0/a-13:0); enzyme: CDP-diacylglycerol--glycerol-3-phosphate 3-phosphatidyltransferase, mitochondrial (PGS1); EC 2.7.8.5
6. PGP(i-13:0/a-13:0) + Water => PG(i-13:0/a-13:0) + Phosphate; enzyme: Phosphatidylglycerophosphatase and protein-tyrosine phosphatase 1 (PTPMT1)
7. PG(i-13:0/a-13:0) + CDP-DG(i-22:0/i-24:0) => Cytidine monophosphate + CL(i-13:0/a-13:0/i-22:0/i-24:0); enzyme: Cardiolipin synthase (CRLS1)

## Linked pathways
Glycolysis via Dihydroxyacetone phosphate

## References
PMID 16678169, PMID 21173190, PMID 22409430, PMID 18238778, PMID 16460752, PMID 24549054, PMID 7772607, PMID 14702039, PMID 17974005